One subsystem of AGORA2 Streptococcus agalactiae GB00654, a genome-scale metabolic model of Streptococcus agalactiae GB00654, version 2.01: 459 reactions and 127 genes (part 1 of 3).

1. Glucuronate transport in via proton symport (in),1-hydroxy S-ibuprofen-glucuronide
   1-hydroxy S-ibuprofen-glucuronide [extracellular space] + H+ [extracellular space] → 1-hydroxy S-ibuprofen-glucuronide [cytosol] + H+ [cytosol]

2. beta-glucuronidase reaction product export,1-hydroxy S-ibuprofen
   1-hydroxy S-ibuprofen [cytosol] → 1-hydroxy S-ibuprofen [extracellular space]

3. Glucuronate transport in via proton symport 1-OH-midazolam-glucuronide
   1-OH-midazolam-glucuronide [extracellular space] + H+ [extracellular space] → 1-OH-midazolam-glucuronide [cytosol] + H+ [cytosol]

4. beta-glucuronidase reaction product export 1-OH-midazolam
   1-OH-midazolam [cytosol] → 1-OH-midazolam [extracellular space]

5. Glucuronate transport in via proton symport 2-hydroxy-atorvastatin-acyl-glucuronide
   2-hydroxy-atorvastatin-acyl-glucuronide [extracellular space] + H+ [extracellular space] → 2-hydroxy-atorvastatin-acyl-glucuronide [cytosol] + H+ [cytosol]

6. beta-glucuronidase reaction product export 2-hydroxy-atorvastatin-acid / ortho-hydroxy-atorvastatin acid
   2-hydroxy-atorvastatin-acid / ortho-hydroxy-atorvastatin acid [cytosol] → 2-hydroxy-atorvastatin-acid / ortho-hydroxy-atorvastatin acid [extracellular space]

7. Glucuronate transport in via proton symport 2-hydroxy-atorvastatin-lactone-glucuronide
   2-hydroxy-atorvastatin-lactone-glucuronide [extracellular space] + H+ [extracellular space] → 2-hydroxy-atorvastatin-lactone-glucuronide [cytosol] + H+ [cytosol]

8. beta-glucuronidase reaction product export 2-hydroxy-atorvastatin-lactone / ortho-hydroxy-atorvastatin lactone
   2-hydroxy-atorvastatin-lactone / ortho-hydroxy-atorvastatin lactone [cytosol] → 2-hydroxy-atorvastatin-lactone / ortho-hydroxy-atorvastatin lactone [extracellular space]

9. Glucuronate transport in via proton symport (in),2-hydroxy S-ibuprofen-glucuronide
   2-hydroxy S-ibuprofen-glucuronide [extracellular space] + H+ [extracellular space] → 2-hydroxy S-ibuprofen-glucuronide [cytosol] + H+ [cytosol]

10. beta-glucuronidase reaction product export,2-hydroxy-S-ibuprofen
   2-hydroxy-S-ibuprofen [cytosol] → 2-hydroxy-S-ibuprofen [extracellular space]

11. Glucuronate transport in via proton symport 2-Hydroxy Carbamazepine Glucuronide
   2-Hydroxy Carbamazepine Glucuronide [extracellular space] + H+ [extracellular space] → 2-Hydroxy Carbamazepine Glucuronide [cytosol] + H+ [cytosol]

12. beta-glucuronidase reaction product export 2-Hydroxycarbamazepine
   2-Hydroxycarbamazepine [cytosol] → 2-Hydroxycarbamazepine [extracellular space]

13. Glucuronate transport in via proton symport 2-Hydroxymetronidazole Glucuronide
   2-Hydroxymetronidazole Glucuronide [extracellular space] + H+ [extracellular space] → 2-Hydroxymetronidazole Glucuronide [cytosol] + H+ [cytosol]

14. beta-glucuronidase reaction product export 2-Hydroxymetronidazole
   2-Hydroxymetronidazole [cytosol] → 2-Hydroxymetronidazole [extracellular space]

15. Glucuronate transport in via proton symport (in),3-hydroxy S-ibuprofen-glucuronide
   3-hydroxy S-ibuprofen-glucuronide [extracellular space] + H+ [extracellular space] → 3-hydroxy S-ibuprofen-glucuronide [cytosol] + H+ [cytosol]

16. beta-glucuronidase reaction product export,3-hydroxy S-ibuprofen
   3-hydroxy S-ibuprofen [cytosol] → 3-hydroxy S-ibuprofen [extracellular space]

17. beta-glucuronidase reaction product export 3-methoxy-acetaminophen
   3-methoxy-acetaminophen [cytosol] → 3-methoxy-acetaminophen [extracellular space]

18. Glucuronate transport in via proton symport 3-Hydroxy Carbamazepine Glucuronide
   3-Hydroxy Carbamazepine Glucuronide [extracellular space] + H+ [extracellular space] → 3-Hydroxy Carbamazepine Glucuronide [cytosol] + H+ [cytosol]

19. beta-glucuronidase reaction product export 3-Hydroxycarbamazepine
   3-Hydroxycarbamazepine [cytosol] → 3-Hydroxycarbamazepine [extracellular space]

20. Glucuronate transport in via proton symport 3-Hydroxydesloratadine Glucuronide
   3-Hydroxydesloratadine Glucuronide [extracellular space] + H+ [extracellular space] → 3-Hydroxydesloratadine Glucuronide [cytosol] + H+ [cytosol]

21. beta-glucuronidase reaction product export 3-Hydroxydesloratadine
   3-Hydroxydesloratadine [cytosol] → 3-Hydroxydesloratadine [extracellular space]

22. Glucuronate transport in via proton symport 3-Hydroxy N-Desethylamiodarone Glucuronide (3-Hydroxy_MDEA_Glc) (M15)
   3-Hydroxy N-Desethylamiodarone Glucuronide (3-Hydroxy_MDEA_Glc) (M15) [extracellular space] + H+ [extracellular space] → 3-Hydroxy N-Desethylamiodarone Glucuronide (3-Hydroxy_MDEA_Glc) (M15) [cytosol] + H+ [cytosol]

23. beta-glucuronidase reaction product export 3-Hydroxy N-Desethylamiodarone (3-Hydroxy_MDEA) (M8)
   3-Hydroxy N-Desethylamiodarone (3-Hydroxy_MDEA) (M8) [cytosol] → 3-Hydroxy N-Desethylamiodarone (3-Hydroxy_MDEA) (M8) [extracellular space]

24. Glucuronate transport in via proton symport 3-Hydroxymorphinan O-Glucuronide
   3-Hydroxymorphinan O-Glucuronide [extracellular space] + H+ [extracellular space] → 3-Hydroxymorphinan O-Glucuronide [cytosol] + H+ [cytosol]

25. beta-glucuronidase reaction product export 3-Hydroxymorphinan
   3-Hydroxymorphinan [cytosol] → 3-Hydroxymorphinan [extracellular space]

26. Glucuronate transport in via proton symport 4-Dehydroxytempol 1-O-Glucuronide
   4-Dehydroxytempol 1-O-Glucuronide [extracellular space] + H+ [extracellular space] → 4-Dehydroxytempol 1-O-Glucuronide [cytosol] + H+ [cytosol]

27. beta-glucuronidase reaction product export 4-Dehydroxytempol
   4-Dehydroxytempol [cytosol] → 4-Dehydroxytempol [extracellular space]

28. Glucuronate transport in via proton symport 4-OH-midazolam-glucuronide
   4-OH-midazolam-glucuronide [extracellular space] + H+ [extracellular space] → 4-OH-midazolam-glucuronide [cytosol] + H+ [cytosol]

29. beta-glucuronidase reaction product export 4-OH-midazolam
   4-OH-midazolam [cytosol] → 4-OH-midazolam [extracellular space]

30. Glucuronate transport in via proton symport 4-Hydroxydiclofenac Glucuronide
   4-Hydroxydiclofenac Glucuronide [extracellular space] + H+ [extracellular space] → 4-Hydroxydiclofenac Glucuronide [cytosol] + H+ [cytosol]

31. beta-glucuronidase reaction product export 4-Hydroxydiclofenac
   4-Hydroxydiclofenac [cytosol] → 4-Hydroxydiclofenac [extracellular space]

32. Glucuronate transport in via proton symport 4-Hydroxybenzyl Ketoprofen Glucuronide
   4-Hydroxybenzyl Ketoprofen Glucuronide [extracellular space] + H+ [extracellular space] → 4-Hydroxybenzyl Ketoprofen Glucuronide [cytosol] + H+ [cytosol]

33. beta-glucuronidase reaction product export 4-Hydroxybenzyl Ketoprofen
   4-Hydroxybenzyl Ketoprofen [cytosol] → 4-Hydroxybenzyl Ketoprofen [extracellular space]

34. Glucuronate transport in via proton symport 4-Hydroxy Levamisole Glucuronide
   4-Hydroxy Levamisole Glucuronide [extracellular space] + H+ [extracellular space] → 4-Hydroxy Levamisole Glucuronide [cytosol] + H+ [cytosol]

35. beta-glucuronidase reaction product export 4-Hydroxy Levamisole (M1)
   4-Hydroxy Levamisole (M1) [cytosol] → 4-Hydroxy Levamisole (M1) [extracellular space]

36. Glucuronate transport in via proton symport 4-Hydroxymethamphetamine Glucuronide
   4-Hydroxymethamphetamine Glucuronide [extracellular space] + H+ [extracellular space] → 4-Hydroxymethamphetamine Glucuronide [cytosol] + H+ [cytosol]

37. beta-glucuronidase reaction product export 4-Hydroxymethamphetamine
   4-Hydroxymethamphetamine [cytosol] → 4-Hydroxymethamphetamine [extracellular space]

38. Glucuronate transport in via proton symport 4-Hydroxypropranolol Glucuronide
   4-Hydroxypropranolol Glucuronide [extracellular space] + H+ [extracellular space] → 4-Hydroxypropranolol Glucuronide [cytosol] + H+ [cytosol]

39. beta-glucuronidase reaction product export 4-Hydroxypropanolol
   4-Hydroxypropanolol [cytosol] → 4-Hydroxypropanolol [extracellular space]

40. Glucuronate transport in via proton symport 4-Hydroxy Triazolam Glucuronide
   4-Hydroxy Triazolam Glucuronide [extracellular space] + H+ [extracellular space] → 4-Hydroxy Triazolam Glucuronide [cytosol] + H+ [cytosol]

41. beta-glucuronidase reaction product export 4-Hydroxytriazolam
   4-Hydroxytriazolam [cytosol] → 4-Hydroxytriazolam [extracellular space]

42. Glucuronate transport in via proton symport 4-Hydroxyvoriconazole Glucuronide
   4-Hydroxyvoriconazole Glucuronide [extracellular space] + H+ [extracellular space] → 4-Hydroxyvoriconazole Glucuronide [cytosol] + H+ [cytosol]

43. beta-glucuronidase reaction product export 4-Hydroxyvoriconazole
   4-Hydroxyvoriconazole [cytosol] → 4-Hydroxyvoriconazole [extracellular space]

44. Glucuronate transport in via proton symport 5-hydroxy-fluvastatin-glucuronide
   5-hydroxy-fluvastatin-glucuronide [extracellular space] + H+ [extracellular space] → 5-hydroxy-fluvastatin-glucuronide [cytosol] + H+ [cytosol]

45. beta-glucuronidase reaction product export 5-hydroxy-fluvastatin
   5-hydroxy-fluvastatin [cytosol] → 5-hydroxy-fluvastatin [extracellular space]

46. Glucuronate transport in via proton symport 5-Hydroxy-Sulfapyridine-O-Glucuronide
   5-Hydroxy-Sulfapyridine-O-Glucuronide [extracellular space] + H+ [extracellular space] → 5-Hydroxy-Sulfapyridine-O-Glucuronide [cytosol] + H+ [cytosol]

47. beta-glucuronidase reaction product export 5-Hydroxy-Sulfapyridine
   5-Hydroxy-Sulfapyridine [cytosol] → 5-Hydroxy-Sulfapyridine [extracellular space]

48. Glucuronate transport in via proton symport 6-beta-OH-gliclazide-glucuronide
   6-beta-OH-gliclazide-glucuronide [extracellular space] + H+ [extracellular space] → 6-beta-OH-gliclazide-glucuronide [cytosol] + H+ [cytosol]

49. beta-glucuronidase reaction product export 6-beta-OH-gliclazide
   6-beta-OH-gliclazide [cytosol] → 6-beta-OH-gliclazide [extracellular space]

50. Glucuronate transport in via proton symport 6-hydroxy-fluvastatin-glucuronide
   6-hydroxy-fluvastatin-glucuronide [extracellular space] + H+ [extracellular space] → 6-hydroxy-fluvastatin-glucuronide [cytosol] + H+ [cytosol]

51. beta-glucuronidase reaction product export 6-hydroxy-fluvastatin
   6-hydroxy-fluvastatin [cytosol] → 6-hydroxy-fluvastatin [extracellular space]

52. Glucuronate transport in via proton symport (in),7-beta-OH-gliclazide-glucuronide
   7-beta-OH-gliclazide-glucuronide [extracellular space] + H+ [extracellular space] → 7-beta-OH-gliclazide-glucuronide [cytosol] + H+ [cytosol]

53. beta-glucuronidase reaction product export,7-beta-OH-gliclazide
   7-beta-OH-gliclazide [cytosol] → 7-beta-OH-gliclazide [extracellular space]

54. Glucuronate transport in via proton symport 7-hydroxy-Efavirenz Glucuronide
   7-hydroxy-Efavirenz Glucuronide [extracellular space] + H+ [extracellular space] → 7-hydroxy-Efavirenz Glucuronide [cytosol] + H+ [cytosol]

55. beta-glucuronidase reaction product export 7-hydroxy-Efavirenz
   7-hydroxy-Efavirenz [cytosol] → 7-hydroxy-Efavirenz [extracellular space]

56. Glucuronate transport in via proton symport 8 14-Dihydroxyefavirenz Glucuronide
   8,14-Dihydroxyefavirenz Glucuronide [extracellular space] + H+ [extracellular space] → 8,14-Dihydroxyefavirenz Glucuronide [cytosol] + H+ [cytosol]

57. beta-glucuronidase reaction product export 8 14-Dihydroxyefavirenz
   8,14-Dihydroxyefavirenz [cytosol] → 8,14-Dihydroxyefavirenz [extracellular space]

58. Glucuronate transport in via proton symport 8-hydroxy-Efavirenz Glucuronide
   8-hydroxy-Efavirenz Glucuronide [extracellular space] + H+ [extracellular space] → 8-hydroxy-Efavirenz Glucuronide [cytosol] + H+ [cytosol]

59. beta-glucuronidase reaction product export 8-hydroxy-Efavirenz
   8-hydroxy-Efavirenz [cytosol] → 8-hydroxy-Efavirenz [extracellular space]

60. Acetaldehyde Reversible Transport
   Acetaldehyde [extracellular space] ⇌ Acetaldehyde [cytosol]

61. N-acetylglucosamine transport via proton symport irreversible
   N-acetyl-D-glucosamine [extracellular space] + H+ [extracellular space] → N-acetyl-D-glucosamine [cytosol] + H+ [cytosol]

62. N-Acetyl-D-glucosamine transport via PEP:Pyr PTS, EC 2.7.1.69
   N-acetyl-D-glucosamine [extracellular space] + Phosphoenolpyruvate [cytosol] → N-acetyl-D-glucosamine 6-phosphate(2-) [cytosol] + Pyruvate [cytosol]
   Genes: unknown genes and SAG0337_RS111805

63. Glucuronate transport in via proton symport Acetaminophen glucuronide
   Acetaminophen glucuronide [extracellular space] + H+ [extracellular space] → Acetaminophen glucuronide [cytosol] + H+ [cytosol]

64. Glucuronate transport in via proton symport Acetaminophen Glucuronide
   Acetaminophen Glucuronide [extracellular space] + H+ [extracellular space] → Acetaminophen Glucuronide [cytosol] + H+ [cytosol]

65. beta-glucuronidase reaction product export Acetaminophen
   acetaminophen/ paracetamol [cytosol] → acetaminophen/ paracetamol [extracellular space]

66. N-acetylneuraminic acid uptake via ABC transporter
   N-acetylneuraminate [extracellular space] + ATP [cytosol] + H2O [cytosol] → N-acetylneuraminate [cytosol] + ADP [cytosol] + H+ [cytosol] + phosphate [cytosol]

67. R acetoin diffusion
   (R)-Acetoin [extracellular space] ⇌ (R)-Acetoin [cytosol]

68. Glucuronate transport in via proton symport Acetyl 4-Aminobenzoylglycine Glucuronide
   Acetyl 4-Aminobenzoylglycine Glucuronide [extracellular space] + H+ [extracellular space] → Acetyl 4-Aminobenzoylglycine Glucuronide [cytosol] + H+ [cytosol]

69. beta-glucuronidase reaction product export Acetyl 4-Aminobenzoylglycine
   Acetyl 4-Aminobenzoylglycine [cytosol] → Acetyl 4-Aminobenzoylglycine [extracellular space]

70. acetate transporter
   Acetate [extracellular space] ⇌ Acetate [cytosol]

71. Adenosylcobalamin transport via ABC system
   Adenosylcobalamin [extracellular space] + ATP [cytosol] + H2O [cytosol] → Adenosylcobalamin [cytosol] + ADP [cytosol] + H+ [cytosol] + phosphate [cytosol]
   Genes: 1154928.3.1935_58.peg

72. L-alanyl-L-aspartate transport via ABC system
   L-alanyl-L-aspartate [extracellular space] + ATP [cytosol] + H2O [cytosol] → ADP [cytosol] + L-alanyl-L-aspartate [cytosol] + H+ [cytosol] + phosphate [cytosol]
   Genes: SAG0337_RS120150 or (SAG0337_RS120140 or SAG0337_RS120510) or (SAG0337_RS120505 or SAG0337_RS120145) or (SAG0337_RS120130 or SAG0337_RS116740)

73. L-alanyl-L-glutamine transport via ABC system
   L-alanyl-L-glutamine [extracellular space] + ATP [cytosol] + H2O [cytosol] → ADP [cytosol] + L-alanyl-L-glutamine [cytosol] + H+ [cytosol] + phosphate [cytosol]
   Genes: SAG0337_RS120150 or (SAG0337_RS120510 or SAG0337_RS120140) or (SAG0337_RS120145 or SAG0337_RS120505) or (SAG0337_RS116740 or SAG0337_RS120130)

74. L-alanyl-L-glutamate transport via ABC system
   L-alanyl-L-glutamate [extracellular space] + ATP [cytosol] + H2O [cytosol] → ADP [cytosol] + L-alanyl-L-glutamate [cytosol] + H+ [cytosol] + phosphate [cytosol]
   Genes: SAG0337_RS120150 or (SAG0337_RS120510 or SAG0337_RS120140) or (SAG0337_RS120505 or SAG0337_RS120145) or (SAG0337_RS120130 or SAG0337_RS116740)

75. L-alanylglycine transport via ABC system
   L-alanylglycine [extracellular space] + ATP [cytosol] + H2O [cytosol] → ADP [cytosol] + L-alanylglycine [cytosol] + H+ [cytosol] + phosphate [cytosol]
   Genes: SAG0337_RS120150 or (SAG0337_RS120140 or SAG0337_RS120510) or (SAG0337_RS120145 or SAG0337_RS120505) or (SAG0337_RS116740 or SAG0337_RS120130)

76. L-alanyl-L-histidine transport via ABC system
   L-alanyl-L-histidine [extracellular space] + ATP [cytosol] + H2O [cytosol] → ADP [cytosol] + L-alanyl-L-histidine [cytosol] + H+ [cytosol] + phosphate [cytosol]
   Genes: SAG0337_RS120150 or (SAG0337_RS120140 or SAG0337_RS120510) or (SAG0337_RS120505 or SAG0337_RS120145) or (SAG0337_RS120130 or SAG0337_RS116740)

77. L-alanyl-L-leucine transport via ABC system
   L-alanyl-L-leucine [extracellular space] + ATP [cytosol] + H2O [cytosol] → ADP [cytosol] + L-alanyl-L-leucine [cytosol] + H+ [cytosol] + phosphate [cytosol]
   Genes: SAG0337_RS120150 or (SAG0337_RS120140 or SAG0337_RS120510) or (SAG0337_RS120145 or SAG0337_RS120505) or (SAG0337_RS116740 or SAG0337_RS120130)

78. L-alanyl-L-threonine transport via ABC system
   L-alanyl-L-threonine [extracellular space] + ATP [cytosol] + H2O [cytosol] → ADP [cytosol] + L-alanyl-L-threonine [cytosol] + H+ [cytosol] + phosphate [cytosol]
   Genes: SAG0337_RS120150 or (SAG0337_RS120510 or SAG0337_RS120140) or (SAG0337_RS120145 or SAG0337_RS120505) or (SAG0337_RS120130 or SAG0337_RS116740)

79. L-Alanine Reversible Transport via Proton Symport
   L-alanine [extracellular space] + H+ [extracellular space] ⇌ L-alanine [cytosol] + H+ [cytosol]

80. Glucuronate transport in via proton symport 4-Hydroxyalprazolam Glucuronide
   4-Hydroxyalprazolam Glucuronide [extracellular space] + H+ [extracellular space] → 4-Hydroxyalprazolam Glucuronide [cytosol] + H+ [cytosol]

81. beta-glucuronidase reaction product export 4-Hydroxyalprazolam
   4-Hydroxyalprazolam [cytosol] → 4-Hydroxyalprazolam [extracellular space]

82. Glucuronate transport in via proton symport Alpha-Hydroxyalprazolam Glucuronide
   Alpha-Hydroxyalprazolam Glucuronide [extracellular space] + H+ [extracellular space] → Alpha-Hydroxyalprazolam Glucuronide [cytosol] + H+ [cytosol]

83. beta-glucuronidase reaction product export Alpha-Hydroxyalprazolam
   Alpha-Hydroxyalprazolam [cytosol] → Alpha-Hydroxyalprazolam [extracellular space]

84. Glucuronate transport in via proton symport Desmethylalfentanil Glucuronide (AM14 Glucuronide)
   Desmethylalfentanil Glucuronide (AM14 Glucuronide) [extracellular space] + H+ [extracellular space] → Desmethylalfentanil Glucuronide (AM14 Glucuronide) [cytosol] + H+ [cytosol]

85. beta-glucuronidase reaction product export Desmethylalfentanil (AM14)
   Desmethylalfentanil (AM14) [cytosol] → Desmethylalfentanil (AM14) [extracellular space]

86. beta-glucuronidase reaction product export AM1c (cyclosporine)
   AM1c (cyclosporine) [cytosol] → AM1c (cyclosporine) [extracellular space]

87. Glucuronate transport in via proton symport AM1c-glucuronide (cyclosporine)
   AM1c-glucuronide (cyclosporine) [extracellular space] + H+ [extracellular space] → AM1c-glucuronide (cyclosporine) [cytosol] + H+ [cytosol]

88. Glucuronate transport in via proton symport N-(4-Hydroxyphenyl)Propanamide Glucuronide (AM5 Glucuronide)
   N-(4-Hydroxyphenyl)Propanamide Glucuronide (AM5 Glucuronide) [extracellular space] + H+ [extracellular space] → N-(4-Hydroxyphenyl)Propanamide Glucuronide (AM5 Glucuronide) [cytosol] + H+ [cytosol]

89. beta-glucuronidase reaction product export N-(4-Hydroxyphenyl)Propanamide (AM5)
   N-(4-Hydroxyphenyl)Propanamide (AM5) [cytosol] → N-(4-Hydroxyphenyl)Propanamide (AM5) [extracellular space]

90. Glucuronate transport in via proton symport Desmethylnoralfentanil Glucuronide (AM6 Glucuronide)
   Desmethylnoralfentanil Glucuronide (AM6 Glucuronide) [extracellular space] + H+ [extracellular space] → Desmethylnoralfentanil Glucuronide (AM6 Glucuronide) [cytosol] + H+ [cytosol]

91. beta-glucuronidase reaction product export Desmethylnoralfentanil (AM6)
   Desmethylnoralfentanil (AM6) [cytosol] → Desmethylnoralfentanil (AM6) [extracellular space]

92. Glucuronate transport in via proton symport Carboxylamiodarone Glucuronide (M19)
   Carboxylamiodarone Glucuronide (M19) [extracellular space] + H+ [extracellular space] → Carboxylamiodarone Glucuronide (M19) [cytosol] + H+ [cytosol]

93. beta-glucuronidase reaction product export Carboxylamiodarone (M12)
   Carboxylamiodarone (M12) [cytosol] → Carboxylamiodarone (M12) [extracellular space]

94. Glucuronate transport in via proton symport Amiodarone Glucuronide (M16)
   Amiodarone Glucuronide (M16) [extracellular space] + H+ [extracellular space] → Amiodarone Glucuronide (M16) [cytosol] + H+ [cytosol]

95. beta-glucuronidase reaction product export Amiodarone
   Amiodarone [cytosol] → Amiodarone [extracellular space]

96. Glucuronate transport in via proton symport Amantadine M6 Glucuronide
   Amantadine M6 Glucuronide [extracellular space] + H+ [extracellular space] → Amantadine M6 Glucuronide [cytosol] + H+ [cytosol]

97. beta-glucuronidase reaction product export Oxidation Product Of M3 M6
   Oxidation Product Of M3 M6 [cytosol] → Oxidation Product Of M3 M6 [extracellular space]

98. Glucuronate transport in via proton symport 4-Aminobenzoylglycine Glucuronide
   4-Aminobenzoylglycine Glucuronide [extracellular space] + H+ [extracellular space] → 4-Aminobenzoylglycine Glucuronide [cytosol] + H+ [cytosol]

99. beta-glucuronidase reaction product export 4-Aminobenzoylglycine
   4-Aminobenzoylglycine [cytosol] → 4-Aminobenzoylglycine [extracellular space]

100. arbutin transport via PEP:Pyr PTS
   Arbutin [extracellular space] + Phosphoenolpyruvate [cytosol] → Arbutin 6-phosphate [cytosol] + Pyruvate [cytosol]
   Genes: SAG0337_RS111650 and unknown gene and SAG0337_RS111650 and SAG0337_RS111650 and SAG0337_RS111805

101. L-arabinose transport via ABC system, EC 3.6.3.17
   L-arabinose [extracellular space] + ATP [cytosol] + H2O [cytosol] → ADP [cytosol] + L-arabinose [cytosol] + H+ [cytosol] + phosphate [cytosol]
   Genes: SAG0337_RS113865

102. L-arginine transport via ABC system, EC 3.6.3.21
   L-arginine [extracellular space] + ATP [cytosol] + H2O [cytosol] → ADP [cytosol] + L-arginine [cytosol] + H+ [cytosol] + phosphate [cytosol]
   Genes: 1154928.3.157_30.peg

103. Y+Lat2 Utilized Transport
   L-arginine [extracellular space] + Ornithine [cytosol] ⇌ L-arginine [cytosol] + Ornithine [extracellular space]
   Genes: 1154928.3.1208.peg or 1154928.3.1252.peg

104. L arginine transport in via proton symport
   L-arginine [extracellular space] + H+ [extracellular space] → L-arginine [cytosol] + H+ [cytosol]

105. arsenobetaine transport in via ABC system
   Arsenobetaine [extracellular space] + ATP [cytosol] + H2O [cytosol] → ADP [cytosol] + Arsenobetaine [cytosol] + H+ [cytosol] + phosphate [cytosol]
   Genes: SAG0337_RS114470 and SAG0337_RS114470 and SAG0337_RS114465

106. L-asparagine reversible transport via proton symport
   L-asparagine [extracellular space] + H+ [extracellular space] ⇌ L-asparagine [cytosol] + H+ [cytosol]

107. L-aspartate reversible transport via proton symport
   L-aspartate [extracellular space] + H+ [extracellular space] ⇌ L-aspartate [cytosol] + H+ [cytosol]

108. beta-glucuronidase reaction product export atorvastatin-acid
   atorvastatin-acid [cytosol] → atorvastatin-acid [extracellular space]

109. Glucuronate transport in via proton symport atorvastatin-acyl-glucuronide / G2
   atorvastatin-acyl-glucuronide / G2 [extracellular space] + H+ [extracellular space] → atorvastatin-acyl-glucuronide / G2 [cytosol] + H+ [cytosol]

110. Glucuronate transport in via proton symport atorvastatin-ether-glucuronide -G1
   atorvastatin-ether-glucuronide -G1 [extracellular space] + H+ [extracellular space] → atorvastatin-ether-glucuronide -G1 [cytosol] + H+ [cytosol]

111. Glucuronate transport in via proton symport atorvastatin-lactone-ether-glucuronide / G3
   atorvastatin-lactone-ether-glucuronide / G3 [extracellular space] + H+ [extracellular space] → atorvastatin-lactone-ether-glucuronide / G3 [cytosol] + H+ [cytosol]

112. beta-glucuronidase reaction product export atorvastatin-lactone
   atorvastatin-lactone [cytosol] → atorvastatin-lactone [extracellular space]

113. Glucuronate transport in via proton symport Bis-(P-Hydroxy-Phenyl)-Pyridyl-2-Methane Glucuronide
   Bis-(P-Hydroxy-Phenyl)-Pyridyl-2-Methane Glucuronide [extracellular space] + H+ [extracellular space] → Bis-(P-Hydroxy-Phenyl)-Pyridyl-2-Methane Glucuronide [cytosol] + H+ [cytosol]

114. beta-glucuronidase reaction product export (Bis-(P-Hydroxyphenyl)-Pyridyl-2-Methane
   (Bis-(P-Hydroxyphenyl)-Pyridyl-2-Methane [cytosol] → (Bis-(P-Hydroxyphenyl)-Pyridyl-2-Methane [extracellular space]

115. beta-glucuronidase reaction product export BILR 355
   BILR 355 [cytosol] → BILR 355 [extracellular space]

116. Glucuronate transport in via proton symport BILR M10
   BILR M10 [extracellular space] + H+ [extracellular space] → BILR M10 [cytosol] + H+ [cytosol]

117. Glucuronate transport in via proton symport BILR M12
   BILR M12 [extracellular space] + H+ [extracellular space] → BILR M12 [cytosol] + H+ [cytosol]

118. beta-glucuronidase reaction product export BILR M14
   BILR M14 [cytosol] → BILR M14 [extracellular space]

119. Glucuronate transport in via proton symport BILR M15
   BILR M15 [extracellular space] + H+ [extracellular space] → BILR M15 [cytosol] + H+ [cytosol]

120. Glucuronate transport in via proton symport BILR M16
   BILR M16 [extracellular space] + H+ [extracellular space] → BILR M16 [cytosol] + H+ [cytosol]

121. beta-glucuronidase reaction product export BILR M7
   BILR M7 [cytosol] → BILR M7 [extracellular space]

122. Glucuronate transport in via proton symport Bosentan Glucuronide
   Bosentan Glucuronide [extracellular space] + H+ [extracellular space] → Bosentan Glucuronide [cytosol] + H+ [cytosol]

123. beta-glucuronidase reaction product export Bosentan
   Bosentan [cytosol] → Bosentan [extracellular space]

124. Biotin transport via ABC system
   ATP [cytosol] + Biotin [extracellular space] + H2O [cytosol] → ADP [cytosol] + Biotin [cytosol] + H+ [cytosol] + phosphate [cytosol]
   Genes: 1154928.3.1776_16.peg or 1154928.3.51_16.peg

125. Glucuronate transport in via proton symport Benzoic Acid Glucuronide
   Benzoic Acid Glucuronide [extracellular space] + H+ [extracellular space] → Benzoic Acid Glucuronide [cytosol] + H+ [cytosol]

126. beta-glucuronidase reaction product export Benzoate
   benzoate [cytosol] → benzoate [extracellular space]

127. Glucuronate transport in via proton symport (in),S-carboxy ibuprofen glucuronide
   S-carboxy ibuprofen glucuronide [extracellular space] + H+ [extracellular space] → S-carboxy ibuprofen glucuronide [cytosol] + H+ [cytosol]

128. beta-glucuronidase reaction product export,S-carboxy ibuprofen
   S-carboxy ibuprofen [cytosol] → S-carboxy ibuprofen [extracellular space]

129. Calcium transport via proton antiport, irreversible
   calcium(2+) [extracellular space] + H+ [cytosol] → calcium(2+) [cytosol] + H+ [extracellular space]

130. Glucuronate transport in via proton symport Carbamazepine Glucuronide
   Carbamazepine Glucuronide [extracellular space] + H+ [extracellular space] → Carbamazepine Glucuronide [cytosol] + H+ [cytosol]

131. beta-glucuronidase reaction product export Carbamazepine
   Carbamazepine [cytosol] → Carbamazepine [extracellular space]

132. Glucuronate transport in via proton symport CD6168 Glucuronide
   CD6168 Glucuronide [extracellular space] + H+ [extracellular space] → CD6168 Glucuronide [cytosol] + H+ [cytosol]

133. beta-glucuronidase reaction product export CD6168
   CD6168 [cytosol] → CD6168 [extracellular space]

134. cellobiose transport via PEPPyr PTS
   cellobiose [extracellular space] + Phosphoenolpyruvate [cytosol] → 6-Phospho-beta-D-glucosyl-(1,4)-D-glucose [cytosol] + Pyruvate [cytosol]
   Genes: (SAG0337_RS119630 and SAG0337_RS119640) or SAG0337_RS119635

135. L-cysteinylglycine transport via ABC system
   ATP [cytosol] + L-cysteinylglycine [extracellular space] + H2O [cytosol] → ADP [cytosol] + L-cysteinylglycine [cytosol] + H+ [cytosol] + phosphate [cytosol]
   Genes: SAG0337_RS120150 or (SAG0337_RS120140 or SAG0337_RS120510) or (SAG0337_RS120505 or SAG0337_RS120145) or (SAG0337_RS120130 or SAG0337_RS116740)

136. Glucuronate transport in via proton symport Chloramphenicol 3-Glucuronide
   Chloramphenicol 3-Glucuronide [extracellular space] + H+ [extracellular space] → Chloramphenicol 3-Glucuronide [cytosol] + H+ [cytosol]

137. beta-glucuronidase reaction product export Chloramphenicol
   Chloramphenicol [cytosol] → Chloramphenicol [extracellular space]

138. choline transport via ABC system
   ATP [cytosol] + Choline [extracellular space] + H2O [cytosol] → ADP [cytosol] + Choline [cytosol] + H+ [cytosol] + phosphate [cytosol]
   Genes: SAG0337_RS115450 and SAG0337_RS115455 and SAG0337_RS115460 and SAG0337_RS115445

139. Choline ABC transport
   ATP [cytosol] + Choline sulfate [extracellular space] + H2O [cytosol] → ADP [cytosol] + Choline sulfate [cytosol] + H+ [cytosol] + phosphate [cytosol]
   Genes: SAG0337_RS115445 and SAG0337_RS115460 and SAG0337_RS115455 and SAG0337_RS115450

140. Glucuronate transport in via proton symport Carboxycelecoxib Glucuronide
   Carboxycelecoxib Glucuronide [extracellular space] + H+ [extracellular space] → Carboxycelecoxib Glucuronide [cytosol] + H+ [cytosol]

141. beta-glucuronidase reaction product export Carboxycelecoxib
   Carboxycelecoxib [cytosol] → Carboxycelecoxib [extracellular space]

142. Glucuronate transport in via proton symport Celecoxib Glucuronide
   Celecoxib Glucuronide [extracellular space] + H+ [extracellular space] → Celecoxib Glucuronide [cytosol] + H+ [cytosol]

143. beta-glucuronidase reaction product export Celecoxib
   Celecoxib [cytosol] → Celecoxib [extracellular space]

144. beta-glucuronidase reaction product export Clopidogrel Carboxylic Acid
   Clopidogrel Carboxylic Acid [cytosol] → Clopidogrel Carboxylic Acid [extracellular space]

145. Glucuronate transport in via proton symport Clopidogrel Acyl-Beta-D-Glucuronide
   Clopidogrel Acyl-Beta-D-Glucuronide [extracellular space] + H+ [extracellular space] → Clopidogrel Acyl-Beta-D-Glucuronide [cytosol] + H+ [cytosol]

146. CO2 Transporter via Diffusion
   CO2 [extracellular space] ⇌ CO2 [cytosol]

147. cobalt transport in/out via permease (no H+)
   Co2+ [cytosol] ⇌ Co2+ [extracellular space]
   Genes: SAG0337_RS0110875 or SAG0337_RS112155 or SAG0337_RS117695

148. L-carnitine transport via ABC system
   ATP [cytosol] + L-Carnitine [extracellular space] + H2O [cytosol] → ADP [cytosol] + L-Carnitine [cytosol] + H+ [cytosol] + phosphate [cytosol]
   Genes: SAG0337_RS115450 and SAG0337_RS115455 and SAG0337_RS115460 and SAG0337_RS115445

149. beta-glucuronidase reaction product export cerivastatin-M1
   cerivastatin-M1 [cytosol] → cerivastatin-M1 [extracellular space]

150. beta-glucuronidase reaction product export cerivastatin-M23
   cerivastatin-M23 [cytosol] → cerivastatin-M23 [extracellular space]

151. Crotono-betaine ABC transport
   ATP [cytosol] + crotonobetaine [extracellular space] + H2O [cytosol] → ADP [cytosol] + crotonobetaine [cytosol] + H+ [cytosol] + phosphate [cytosol]
   Genes: SAG0337_RS114470 and SAG0337_RS114465 and SAG0337_RS114470

152. Glucuronate transport in via proton symport cerivastatin-M1-glucuronide
   cerivastatin-M1-glucuronide [extracellular space] + H+ [extracellular space] → cerivastatin-M1-glucuronide [cytosol] + H+ [cytosol]

153. Glucuronate transport in via proton symport cerivastatin-M23-glucuronide
   cerivastatin-M23-glucuronide [extracellular space] + H+ [extracellular space] → cerivastatin-M23-glucuronide [cytosol] + H+ [cytosol]

154. L-cysteine transport via ABC system, EC 3.6.3.21
   ATP [cytosol] + L-cysteine [extracellular space] + H2O [cytosol] → ADP [cytosol] + L-cysteine [cytosol] + H+ [cytosol] + phosphate [cytosol]
   Genes: 1154928.3.285_20.peg or 1154928.3.286_19.peg or 1154928.3.723_19.peg

155. Glucuronate transport in via proton symport Deaminated Amiodarone Glucuronide (M14)
   Deaminated Amiodarone Glucuronide (M14) [extracellular space] + H+ [extracellular space] → Deaminated Amiodarone Glucuronide (M14) [cytosol] + H+ [cytosol]

Subsystem: Transport, extracellular